# Biosynthesis of cofactors - Sulfobacillus acidophilus TPY (part 2 of 2)
KEGG pathway say01240
Organism: Sulfobacillus acidophilus TPY (Prokaryotes > Bacteria > Clostridia > Sulfobacillus)
Projected from a reference pathway through KEGG orthologs, so not all of it need apply to this organism.

## Riboflavin biosynthesis, plants and bacteria, GTP => riboflavin/FMN/FAD (module M00125, partly present)
(1) GTP => 2,5-Diamino-6-(5-phospho-D-ribosylamino)pyrimidin-4(3H)-one. GTP + 4 H2O <=> Formate + 2,5-Diamino-6-(5-phospho-D-ribosylamino)pyrimidin-4(3H)-one + 2 Orthophosphate (R00425, EC 3.5.4.25). Catalysed by 3,4-dihydroxy 2-butanone 4-phosphate synthase / GTP cyclohydrolase II: ribB (TPY_2203), ribBA (TPY_0231).
(2) 2,5-Diamino-6-(5-phospho-D-ribosylamino)pyrimidin-4(3H)-one => 5-Amino-6-(5'-phosphoribosylamino)uracil. 2,5-Diamino-6-(5-phospho-D-ribosylamino)pyrimidin-4(3H)-one + H2O <=> 5-Amino-6-(5'-phosphoribosylamino)uracil + Ammonia (R03459, EC 3.5.4.26). Catalysed by diaminohydroxyphosphoribosylaminopyrimidine deaminase / 5-amino-6-(5-phosphoribosylamino)uracil reductase: ribD (TPY_0233).
(3) 5-Amino-6-(5'-phosphoribosylamino)uracil => 5-Amino-6-(5'-phospho-D-ribitylamino)uracil. 5-Amino-6-(5'-phospho-D-ribitylamino)uracil + NADP+ <=> 5-Amino-6-(5'-phosphoribosylamino)uracil + NADPH + H+ (R03458, EC 1.1.1.193). Catalysed by diaminohydroxyphosphoribosylaminopyrimidine deaminase / 5-amino-6-(5-phosphoribosylamino)uracil reductase: ribD.
(4) 5-Amino-6-(5'-phospho-D-ribitylamino)uracil => 5-Amino-6-(1-D-ribitylamino)uracil. Reaction R07280. No gene is listed for this step.
(5) New starting compound: D-Ribulose 5-phosphate => L-3,4-Dihydroxybutan-2-one 4-phosphate. D-Ribulose 5-phosphate <=> L-3,4-Dihydroxybutan-2-one 4-phosphate + Formate (R07281, EC 4.1.99.12). Catalysed by 3,4-dihydroxy 2-butanone 4-phosphate synthase: ribB; 3,4-dihydroxy 2-butanone 4-phosphate synthase / GTP cyclohydrolase II: ribB, ribBA.
(6) 5-Amino-6-(1-D-ribitylamino)uracil + L-3,4-Dihydroxybutan-2-one 4-phosphate => 6,7-Dimethyl-8-(D-ribityl)lumazine. 5-Amino-6-(1-D-ribitylamino)uracil + L-3,4-Dihydroxybutan-2-one 4-phosphate <=> 6,7-Dimethyl-8-(D-ribityl)lumazine + 2 H2O + Orthophosphate (R04457, EC 2.5.1.78). Catalysed by 6,7-dimethyl-8-ribityllumazine synthase: ribH (TPY_0230).
(7) 6,7-Dimethyl-8-(D-ribityl)lumazine => Riboflavin. 2 6,7-Dimethyl-8-(D-ribityl)lumazine <=> Riboflavin + 5-Amino-6-(1-D-ribitylamino)uracil (R00066, EC 2.5.1.9). Catalysed by riboflavin synthase: ribE (TPY_0232).
(8) Riboflavin => FMN. ATP + Riboflavin <=> ADP + FMN (R00549, EC 2.7.1.26). Catalysed by riboflavin kinase / FMN adenylyltransferase: ribF (TPY_1697).
(9) FMN => FAD. ATP + FMN <=> Diphosphate + FAD (R00161, EC 2.7.7.2). Catalysed by riboflavin kinase / FMN adenylyltransferase: ribF.

## Cobalamin biosynthesis, aerobic, uroporphyrinogen III => precorrin 2 => cobyrinate a,c-diamide (module M00925, partly present)
(1) Uroporphyrinogen III => Precorrin 2. Reaction R03194 (cobA, TPY_2301), as in step 1 of module M00924.
(2) Precorrin 2 => Precorrin 3A. S-Adenosyl-L-methionine + Precorrin 2 <=> S-Adenosyl-L-homocysteine + Precorrin 3A + H+ (R03948, EC 2.1.1.130). Catalysed by precorrin-2/cobalt-factor-2 C20-methyltransferase: cobI-cbiL.
(3) Precorrin 3A => Precorrin 3B. Reaction R05217. No gene is listed for this step.
(4) Precorrin 3B => Precorrin 4. Reaction R05180. No gene is listed for this step.
(5) Precorrin 4 => Precorrin 5. S-Adenosyl-L-methionine + Precorrin 4 <=> S-Adenosyl-L-homocysteine + Precorrin 5 (R05181, EC 2.1.1.133). Catalysed by precorrin-4/cobalt-precorrin-4 C11-methyltransferase: cobM.
(6) Precorrin 5 => Precorrin 6X. Reaction R05219. No gene is listed for this step.
(7) Precorrin 6X => Precorrin 6Y. Precorrin 6Y + NADP+ <=> Precorrin 6X + NADPH + H+ (R05150, EC 1.3.1.54). Catalysed by precorrin-6A/cobalt-precorrin-6A reductase: cobK.
(8) Precorrin 6Y => Precorrin 8X. 2 S-Adenosyl-L-methionine + Precorrin 6Y <=> 2 S-Adenosyl-L-homocysteine + Precorrin 8X + CO2 (R05149, EC 2.1.1.132). Catalysed by precorrin-6B C5,15-methyltransferase / cobalt-precorrin-6B C5,C15-methyltransferase: cobL.
(9) Precorrin 8X <=> Hydrogenobyrinate (R05177, EC 5.4.99.61). Catalysed by precorrin-8X/cobalt-precorrin-8 methylmutase: cobH.
(10) Hydrogenobyrinate => Hydrogenobyrinate a,c diamide. Hydrogenobyrinate + 2 L-Glutamine + 2 ATP + 2 H2O <=> Hydrogenobyrinate a,c diamide + 2 Orthophosphate + 2 L-Glutamate + 2 ADP (R05224, EC 6.3.5.9). Catalysed by cobyrinic acid a,c-diamide synthase: cobB-cbiA.
(11) Hydrogenobyrinate a,c diamide => Cob(II)yrinate a,c diamide. Reaction R05227. No gene is listed for this step.

## Thiamine biosynthesis, prokaryotes, AIR (+ DXP/glycine) => TMP/TPP (module M00895, partly present)
(1) Sulfur-carrier protein => Adenylyl-[sulfur-carrier protein]. Reaction R07459. No gene is listed for this step.
(2) Adenylyl-[sulfur-carrier protein] => Thiocarboxy-[sulfur-carrier protein]. Reaction R07461. No gene is listed for this step.
(3) New starting compound: Glycine => Iminoglycine. Glycine + Oxygen <=> Iminoglycine + Hydrogen peroxide (R07463, EC 1.4.3.19). Catalysed by glycine oxidase: thiO (TPY_3614).
(4) 1-Deoxy-D-xylulose 5-phosphate + Iminoglycine + Thiocarboxy-[sulfur-carrier protein] => 2-[(2R,5Z)-2-Carboxy-4-methylthiazol-5(2H)-ylidene]ethyl phosphate. 1-Deoxy-D-xylulose 5-phosphate + Iminoglycine + Thiocarboxy-[sulfur-carrier protein] <=> 2-[(2R,5Z)-2-Carboxy-4-methylthiazol-5(2H)-ylidene]ethyl phosphate + Sulfur-carrier protein + 2 H2O (R10247, EC 2.8.1.10). Catalysed by thiazole synthase: thiG (TPY_3616).
(5) 2-[(2R,5Z)-2-Carboxy-4-methylthiazol-5(2H)-ylidene]ethyl phosphate <=> 2-(2-Carboxy-4-methylthiazol-5-yl)ethyl phosphate (R09977, EC 5.3.99.10). Catalysed by thiazole tautomerase (transcriptional regulator TenI): TPY_3618.
(6) New starting compound: Aminoimidazole ribotide => 4-Amino-2-methyl-5-(phosphooxymethyl)pyrimidine. Aminoimidazole ribotide + S-Adenosyl-L-methionine <=> 4-Amino-2-methyl-5-(phosphooxymethyl)pyrimidine + 5'-Deoxyadenosine + L-Methionine + Formate + CO (R03472, EC 4.1.99.17). Catalysed by phosphomethylpyrimidine synthase: thiC (TPY_3619).
(7) 4-Amino-2-methyl-5-(phosphooxymethyl)pyrimidine => 4-Amino-5-hydroxymethyl-2-methylpyrimidine diphosphate. ATP + 4-Amino-2-methyl-5-(phosphooxymethyl)pyrimidine <=> ADP + 4-Amino-5-hydroxymethyl-2-methylpyrimidine diphosphate (R04509, EC 2.7.4.7). Catalysed by hydroxymethylpyrimidine/phosphomethylpyrimidine kinase: thiD (TPY_3622).
(8) 4-Amino-5-hydroxymethyl-2-methylpyrimidine diphosphate + 2-(2-Carboxy-4-methylthiazol-5-yl)ethyl phosphate => Thiamin monophosphate. 4-Amino-5-hydroxymethyl-2-methylpyrimidine diphosphate + 2-(2-Carboxy-4-methylthiazol-5-yl)ethyl phosphate <=> Thiamin monophosphate + Diphosphate + CO2 (R10712, EC 2.5.1.3). Catalysed by thiamine-phosphate pyrophosphorylase: thiE (TPY_3621).
(9) Thiamin monophosphate => Thiamin diphosphate. ATP + Thiamin monophosphate <=> ADP + Thiamin diphosphate (R00617, EC 2.7.4.16). Catalysed by thiamine-monophosphate kinase: thiL (TPY_0947).

## De novo pyrimidine biosynthesis, glutamine (+ PRPP) => UMP (module M00051, partly present)
(1) L-Glutamine => Carbamoyl phosphate. 2 ATP + L-Glutamine + HCO3- + H2O <=> 2 ADP + Orthophosphate + L-Glutamate + Carbamoyl phosphate (R00575, EC 6.3.5.5). Catalysed by carbamoyl-phosphate synthase large subunit: carB (TPY_3445); carbamoyl-phosphate synthase small subunit: carA (TPY_3446).
(2) Carbamoyl phosphate => N-Carbamoyl-L-aspartate. Carbamoyl phosphate + L-Aspartate <=> Orthophosphate + N-Carbamoyl-L-aspartate (R01397, EC 2.1.3.2). Catalysed by aspartate carbamoyltransferase catalytic subunit: pyrB (TPY_3448).
(3) N-Carbamoyl-L-aspartate => (S)-Dihydroorotate. (S)-Dihydroorotate + H2O <=> N-Carbamoyl-L-aspartate (R01993, EC 3.5.2.3). Catalysed by dihydroorotase: pyrC (TPY_1342), pyrC (TPY_3447).
(4) (S)-Dihydroorotate => Orotate. (S)-Dihydroorotate + NAD+ <=> Orotate + H+ + NADH (R01869, EC 1.3.1.14). Catalysed by dihydroorotate dehydrogenase electron transfer subunit: pyrDII (TPY_3444); dihydroorotate dehydrogenase (NAD+) catalytic subunit: pyrD (TPY_3443).
(5) Orotate + 5-Phospho-alpha-D-ribose 1-diphosphate => Orotidine 5'-phosphate. Orotidine 5'-phosphate + Diphosphate <=> Orotate + 5-Phospho-alpha-D-ribose 1-diphosphate (R01870, EC 2.4.2.10). Catalysed by orotate phosphoribosyltransferase: pyrE (TPY_3441).
(6) Orotidine 5'-phosphate => UMP. Orotidine 5'-phosphate <=> UMP + CO2 (R00965, EC 4.1.1.23). Catalysed by orotidine-5'-phosphate decarboxylase: pyrF (TPY_3442).

## Pimeloyl-ACP biosynthesis, BioC-BioH pathway, malonyl-ACP => pimeloyl-ACP (module M00572, partly present)
(1) Malonyl-[acyl-carrier protein] => Malonyl-[acp] methyl ester. Reaction R09543. No gene is listed for this step.
(2) Malonyl-[acp] methyl ester => 3-Ketoglutaryl-[acp] methyl ester. Malonyl-[acp] methyl ester + Malonyl-[acyl-carrier protein] <=> 3-Ketoglutaryl-[acp] methyl ester + CO2 + Acyl-carrier protein (R10115, EC 2.3.1.179). Catalysed by 3-oxoacyl-[acyl-carrier-protein] synthase II: fabF (TPY_1219), TPY_2087, TPY_3097.
(3) 3-Ketoglutaryl-[acp] methyl ester => 3-Hydroxyglutaryl-[acp] methyl ester. 3-Ketoglutaryl-[acp] methyl ester + NADPH + H+ <=> 3-Hydroxyglutaryl-[acp] methyl ester + NADP+ (R10116, EC 1.1.1.100). Catalysed by 3-oxoacyl-[acyl-carrier protein] reductase: fabG (TPY_1217), TPY_1286, fabG (TPY_1593), fabG (TPY_1836), TPY_2199.
(4) 3-Hydroxyglutaryl-[acp] methyl ester => Enoylglutaryl-[acp] methyl ester. Reaction R10117. No gene is listed for this step.
(5) Enoylglutaryl-[acp] methyl ester => Glutaryl-[acp] methyl ester. Enoylglutaryl-[acp] methyl ester + NADPH + H+ <=> Glutaryl-[acp] methyl ester + NADP+ (R10118, EC 1.3.1.10). Catalysed by enoyl-[acyl-carrier protein] reductase I: fabI (TPY_3552).
(6) Glutaryl-[acp] methyl ester => 3-Ketopimeloyl-[acp] methyl ester. Glutaryl-[acp] methyl ester + Malonyl-[acyl-carrier protein] <=> 3-Ketopimeloyl-[acp] methyl ester + CO2 + Acyl-carrier protein (R10119, EC 2.3.1.179). Catalysed by 3-oxoacyl-[acyl-carrier-protein] synthase II: fabF, TPY_2087, TPY_3097.
(7) 3-Ketopimeloyl-[acp] methyl ester => 3-Hydroxypimeloyl-[acp] methyl ester. 3-Ketopimeloyl-[acp] methyl ester + NADPH + H+ <=> 3-Hydroxypimeloyl-[acp] methyl ester + NADP+ (R10120, EC 1.1.1.100). Catalysed by 3-oxoacyl-[acyl-carrier protein] reductase: fabG, TPY_1286, TPY_2199.
(8) 3-Hydroxypimeloyl-[acp] methyl ester => Enoylpimeloyl-[acp] methyl ester. Reaction R10121. No gene is listed for this step.
(9) Enoylpimeloyl-[acp] methyl ester => Pimeloyl-[acyl-carrier protein] methyl ester. Enoylpimeloyl-[acp] methyl ester + NADPH + H+ <=> Pimeloyl-[acyl-carrier protein] methyl ester + NADP+ (R10122, EC 1.3.1.10). Catalysed by enoyl-[acyl-carrier protein] reductase I: fabI.
(10) Pimeloyl-[acyl-carrier protein] methyl ester => Pimeloyl-[acyl-carrier protein]. Reaction R09725. No gene is listed for this step.

## Molybdenum cofactor biosynthesis, GTP => molybdenum cofactor (module M00880, partly present)
(1) GTP => (8S)-3',8-Cyclo-7,8-dihydroguanosine 5'-triphosphate. GTP + S-Adenosyl-L-methionine + Reduced acceptor <=> (8S)-3',8-Cyclo-7,8-dihydroguanosine 5'-triphosphate + 5'-Deoxyadenosine + L-Methionine + Acceptor (R09394, EC 4.1.99.22). Catalysed by GTP 3',8-cyclase: moaA (TPY_0730), TPY_3655.
(2) (8S)-3',8-Cyclo-7,8-dihydroguanosine 5'-triphosphate => Precursor Z. (8S)-3',8-Cyclo-7,8-dihydroguanosine 5'-triphosphate + H2O <=> Precursor Z + Diphosphate (R11372, EC 4.6.1.17). Catalysed by cyclic pyranopterin monophosphate synthase: moaC (TPY_0961).
(3) Precursor Z => Molybdopterin. Precursor Z + 2 Thiocarboxy-[sulfur-carrier protein] <=> Molybdopterin + 2 Sulfur-carrier protein (R09395, EC 2.8.1.12). Catalysed by molybdopterin synthase catalytic subunit: moaE (TPY_1481).
(4) Molybdopterin => Adenylated molybdopterin. Reaction R09726. No gene is listed for this step.
(5) Adenylated molybdopterin => Molybdoenzyme molybdenum cofactor. Adenylated molybdopterin + Molybdate <=> Molybdoenzyme molybdenum cofactor + AMP + H2O (R09735, EC 2.10.1.1). Catalysed by molybdopterin molybdotransferase: moeA (TPY_0234), TPY_0377.

## Further reactions
* 2-Methoxy-6-all-trans-polyprenyl-1,4-benzoquinol => 5-Methoxy-2-methyl-3-(all-trans-polyprenyl)benzene-1,4-diol. S-Adenosyl-L-methionine + 2-Methoxy-6-all-trans-polyprenyl-1,4-benzoquinol <=> S-Adenosyl-L-homocysteine + 5-Methoxy-2-methyl-3-(all-trans-polyprenyl)benzene-1,4-diol (R09737, EC 2.1.1.201). Catalysed by demethylmenaquinone methyltransferase / 2-methoxy-6-polyprenyl-1,4-benzoquinol methylase: ubiE.
* 3-Hydroxy-L-kynurenine => 3-Hydroxyanthranilate. 3-Hydroxy-L-kynurenine + H2O <=> 3-Hydroxyanthranilate + L-Alanine (R02668, EC 3.7.1.3). Catalysed by kynureninase: TPY_0089.
* D-Fructose 6-phosphate => D-Mannose 6-phosphate. D-Mannose 6-phosphate <=> D-Fructose 6-phosphate (R00772, EC 5.3.1.8). Catalysed by mannose-6-phosphate isomerase: TPY_0744.
* D-Mannose 1-phosphate => GDP-mannose. GTP + D-Mannose 1-phosphate <=> Diphosphate + GDP-mannose (R00885, EC 2.7.7.13). Catalysed by mannose-1-phosphate guanylyltransferase: TPY_1816.
* 7,8-Dihydroneopterin => 6-(Hydroxymethyl)-7,8-dihydropterin. 7,8-Dihydroneopterin <=> Glycolaldehyde + 6-(Hydroxymethyl)-7,8-dihydropterin (R03504, EC 4.1.2.25). Catalysed by 7,8-dihydroneopterin aldolase/epimerase/oxygenase: folB (TPY_0227).
* 6-(Hydroxymethyl)-7,8-dihydropterin => Dihydropteroate. 6-(Hydroxymethyl)-7,8-dihydropterin + 4-Aminobenzoate <=> Dihydropteroate + H2O (R03066, EC 2.5.1.15). Catalysed by dihydropteroate synthase: folP (TPY_0226).
* 6-Hydroxymethyl-7,8-dihydropterin diphosphate => Dihydropteroate. 6-Hydroxymethyl-7,8-dihydropterin diphosphate + 4-Aminobenzoate <=> Diphosphate + Dihydropteroate (R03067, EC 2.5.1.15). Catalysed by dihydropteroate synthase: folP.
* Dihydropteroate => Dihydrofolate. ATP + Dihydropteroate + L-Glutamate <=> ADP + Orthophosphate + Dihydrofolate (R02237, EC 6.3.2.12, 6.3.2.17). Catalysed by dihydrofolate synthase / folylpolyglutamate synthase: folC (TPY_0600).
* D-Glucose 1-phosphate => UDP-glucose. UTP + D-Glucose 1-phosphate <=> Diphosphate + UDP-glucose (R00289, EC 2.7.7.9). Catalysed by UTP--glucose-1-phosphate uridylyltransferase: galU (TPY_0214).
* Phosphoenolpyruvate => (2R)-O-Phospho-3-sulfolactate. (2R)-O-Phospho-3-sulfolactate <=> Sulfite + Phosphoenolpyruvate (R07476, EC 4.4.1.19). Catalysed by phosphosulfolactate synthase: comA (TPY_1196).
* (2R)-O-Phospho-3-sulfolactate => (2R)-3-Sulfolactate. (2R)-O-Phospho-3-sulfolactate + H2O <=> (2R)-3-Sulfolactate + Orthophosphate (R05789, EC 3.1.3.71). Catalysed by 2-phosphosulfolactate phosphatase: comB (TPY_1197).
* 3-Aminopropanal => beta-Alanine. 3-Aminopropanal + NAD+ + H2O <=> beta-Alanine + NADH + H+ (R00904, EC 1.2.1.3). Catalysed by aldehyde dehydrogenase (NAD+): TPY_1318, TPY_3276.
* 8-Amino-7-(carboxyamino)nonanoate => Dethiobiotin. 8-Amino-7-(carboxyamino)nonanoate + ATP <=> Dethiobiotin + ADP + Orthophosphate (R12934, EC 6.3.3.3). Catalysed by dethiobiotin synthetase: bioD.
* Fe-coproporphyrin III => Heme. Fe-coproporphyrin III + 2 S-Adenosyl-L-methionine <=> Heme + 2 CO2 + 2 5'-Deoxyadenosine + 2 L-Methionine (R12002, EC 1.3.98.6). Catalysed by AdoMet-dependent heme synthase: TPY_3049.
* Dihydrolipoylprotein => Enzyme N6-(dihydrolipoyl)lysine. Dihydrolipoylprotein + Lipoyl-carrier protein E2 <=> Glycine cleavage system H + Enzyme N6-(dihydrolipoyl)lysine (R12432, EC 2.3.1.204). Catalysed by lipoyl-[GcvH]:protein N-lipoyltransferase: TPY_1086.
* D-Ribose 5-phosphate + D-Glyceraldehyde 3-phosphate + L-Glutamine => Pyridoxal phosphate. D-Ribose 5-phosphate + D-Glyceraldehyde 3-phosphate + L-Glutamine <=> Pyridoxal phosphate + L-Glutamate + 3 H2O + Orthophosphate (R10089, EC 4.3.3.6). Catalysed by pyridoxal 5'-phosphate synthase pdxS subunit: pdxS (TPY_0008); pyridoxal 5'-phosphate synthase pdxT subunit: pdxT (TPY_0009).
* Chorismate => 4-Amino-4-deoxychorismate. Chorismate + L-Glutamine <=> 4-Amino-4-deoxychorismate + L-Glutamate (R01716, EC 2.6.1.85). Catalysed by para-aminobenzoate synthetase / 4-amino-4-deoxychorismate lyase: pabBC (TPY_2849).
* 4-Amino-4-deoxychorismate => 4-Aminobenzoate. 4-Amino-4-deoxychorismate <=> 4-Aminobenzoate + Pyruvate (R05553, EC 4.1.3.38). Catalysed by para-aminobenzoate synthetase / 4-amino-4-deoxychorismate lyase: pabBC.
* Phylloquinone => Phylloquinol. Phylloquinone + NADH + H+ <=> Phylloquinol + NAD+ (R03816, EC 1.6.5.2). Catalysed by NAD(P)H dehydrogenase (quinone): wrbA (TPY_2826).
* Heme => Heme O. Heme + H2O + trans,trans-Farnesyl diphosphate <=> Heme O + Diphosphate (R07411, EC 2.5.1.141). Catalysed by heme o synthase: cyoE (TPY_3005), cyoE (TPY_3228).
* Heme O => Heme A. Heme O + H2O + 2 Acceptor <=> Heme A + 2 Reduced acceptor (R07412, EC 1.17.99.9). Catalysed by heme a synthase: TPY_3081.
* GTP => 7,8-Dihydroneopterin 3'-triphosphate. GTP + H2O <=> 7,8-Dihydroneopterin 3'-triphosphate + Formate (R00424, EC 3.5.4.16). Catalysed by GTP cyclohydrolase IA: folE (TPY_0729).
* 4-Methyl-5-(2-phosphooxyethyl)thiazole + 4-Amino-5-hydroxymethyl-2-methylpyrimidine diphosphate => Thiamin monophosphate. 4-Amino-5-hydroxymethyl-2-methylpyrimidine diphosphate + 4-Methyl-5-(2-phosphooxyethyl)thiazole <=> Diphosphate + Thiamin monophosphate (R03223, EC 2.5.1.3). Catalysed by thiamine-phosphate pyrophosphorylase: thiE.
* Menaquinone => Menaquinol. Menaquinone + H+ + NADH <=> Menaquinol + NAD+ (R02964, EC 1.6.5.2). Catalysed by NAD(P)H dehydrogenase (quinone): wrbA.
* NAD+ => NADP+. ATP + NAD+ <=> ADP + NADP+ (R00104, EC 2.7.1.23). Catalysed by NAD+ kinase: TPY_3287.
* Tetrahydrofolate <=> THF-L-glutamate. ATP + Tetrahydrofolate + L-Glutamate <=> ADP + Orthophosphate + THF-L-glutamate (R00942, EC 6.3.2.17). Catalysed by dihydrofolate synthase / folylpolyglutamate synthase: folC.
* Thiamine => 5-(2-Hydroxyethyl)-4-methylthiazole + 4-Amino-5-hydroxymethyl-2-methylpyrimidine. Thiamine + H2O <=> 4-Amino-5-hydroxymethyl-2-methylpyrimidine + 5-(2-Hydroxyethyl)-4-methylthiazole + H+ (R02133, EC 3.5.99.2). Catalysed by thiaminase (transcriptional activator TenA): tenA (TPY_3620).
* 4-Amino-5-hydroxymethyl-2-methylpyrimidine => 4-Amino-2-methyl-5-(phosphooxymethyl)pyrimidine. ATP + 4-Amino-5-hydroxymethyl-2-methylpyrimidine <=> ADP + 4-Amino-2-methyl-5-(phosphooxymethyl)pyrimidine (R03471, EC 2.7.1.49). Catalysed by hydroxymethylpyrimidine/phosphomethylpyrimidine kinase: thiD.
* Enzyme N6-(dihydrolipoyl)lysine <=> Enzyme N6-(lipoyl)lysine. Enzyme N6-(dihydrolipoyl)lysine + NAD+ <=> Enzyme N6-(lipoyl)lysine + NADH + H+ (R07618, EC 1.8.1.4). Catalysed by dihydrolipoyl dehydrogenase: TPY_2947, lpd (TPY_3236), lpd (TPY_3790).
* L-Methionine => S-Adenosyl-L-methionine. Orthophosphate + Diphosphate + S-Adenosyl-L-methionine <=> ATP + L-Methionine + H2O (R00177, EC 2.5.1.6). Catalysed by S-adenosylmethionine synthetase: metK (TPY_0819).
* Nicotinamide => Nicotinate. Nicotinamide + H2O <=> Nicotinate + Ammonia (R01268, EC 3.5.1.19). Catalysed by nicotinamidase/pyrazinamidase: pncA (TPY_1487).
* Cob(I)alamin => Cobamide coenzyme. ATP + Cob(I)alamin <=> Triphosphate + Cobamide coenzyme (R01492, EC 2.5.1.17). Catalysed by cob(I)alamin adenosyltransferase: cobO, TPY_1115.
* Octanoic acid => [Lipoyl-carrier protein E2]-N6-octanoyl-L-lysine. ATP + Octanoic acid + Lipoyl-carrier protein E2 <=> [Lipoyl-carrier protein E2]-N6-octanoyl-L-lysine + AMP + Diphosphate (R12429, EC 6.3.1.20). Catalysed by lipoate---protein ligase: lplA (TPY_0764), TPY_3524.
* THF-polyglutamate <=> THF-polyglutamate. ATP + THF-polyglutamate(n) + L-Glutamate <=> ADP + Orthophosphate + THF-polyglutamate(n+1) (R04241, EC 6.3.2.17). Catalysed by dihydrofolate synthase / folylpolyglutamate synthase: folC.

## Other genes on the map
* folK (TPY_0228): 2-amino-4-hydroxy-6-hydroxymethyldihydropteridine pyrophosphokinase [K00950; EC 2.7.6.3]

## Modules complete in this genome
* Adenine ribonucleotide biosynthesis, IMP => ADP,ATP (M00049)
* Pyrimidine ribonucleotide biosynthesis, UMP => UDP/UTP,CDP/CTP (M00052)
* C1-unit interconversion, prokaryotes (M00140)
* NAD biosynthesis, aspartate => quinolinate => NAD (M00115)
* Menaquinone biosynthesis, chorismate (+ polyprenyl-PP) => menaquinol (M00116)
* Pantothenate biosynthesis, valine/L-aspartate => pantothenate (M00119)
* Coenzyme A biosynthesis, pantothenate => CoA (M00120)
* Biotin biosynthesis, pimeloyl-ACP/CoA => biotin (M00123)
* Lipoic acid biosynthesis, plants and bacteria, octanoyl-ACP => dihydrolipoyl-E2/H (M00881)
* Heme biosynthesis, bacteria, glutamyl-tRNA => coproporphyrin III => heme (M00926)
* Pyridoxal phosphate biosynthesis, R5P + glyceraldehyde-3P + glutamine => pyridoxal-P (M00916)
